# beta-Alanine metabolism - Dechloromonas sp. TW-R-39-2
KEGG pathway dech00410
Organism: Dechloromonas sp. TW-R-39-2 (Prokaryotes > Bacteria > Betaproteobacteria > Dechloromonas)
The steps and any description are KEGG's general ones. This genome's genes are matched to them by orthology.
Class: Metabolism > Metabolism of other amino acids

## Reactions
  Propanoyl-CoA <=> Propenoyl-CoA. Electron-transferring flavoprotein + Propanoyl-CoA <=> Reduced electron-transferring flavoprotein + Propenoyl-CoA (R04432, EC 1.3.8.1). Catalysed by butyryl-CoA dehydrogenase: GBK02_02210.
  Propenoyl-CoA <=> 3-Hydroxypropionyl-CoA. 3-Hydroxypropionyl-CoA <=> Propenoyl-CoA + H2O (R03045, EC 4.2.1.17). Catalysed by enoyl-CoA hydratase: GBK02_02600; 3-hydroxyacyl-CoA dehydrogenase / enoyl-CoA hydratase / 3-hydroxybutyryl-CoA epimerase: GBK02_12095.
  beta-Alanine => Pantothenate. ATP + (R)-Pantoate + beta-Alanine <=> AMP + Diphosphate + Pantothenate (R02473, EC 6.3.2.1). Catalysed by pantoate--beta-alanine ligase: GBK02_06325.
  L-Aspartate => beta-Alanine. L-Aspartate <=> beta-Alanine + CO2 (R00489, EC 4.1.1.11). Catalysed by aspartate 1-decarboxylase: GBK02_06320.
